Biotin metabolism - Brucella abortus bv. 1 9-941
KEGG pathway bmb00780
Organism: Brucella abortus bv. 1 9-941 (Prokaryotes > Bacteria > Alphaproteobacteria > Brucella)
Genes are placed on KEGG's reference pathway by orthology. The organism may not use every step.
Class: Metabolism > Metabolism of cofactors and vitamins

Biotin biosynthesis, pimeloyl-ACP/CoA => biotin (module M00123, complete in this genome)
Step 1: Pimeloyl-[acyl-carrier protein] => 8-Amino-7-oxononanoate. Pimeloyl-[acyl-carrier protein] + L-Alanine <=> 8-Amino-7-oxononanoate + Acyl-carrier protein + CO2 (R10124, EC 2.3.1.47). Catalysed by 8-amino-7-oxononanoate synthase: bioF (BruAb2_0731).
Step 2: New starting compound: Pimeloyl-CoA => 8-Amino-7-oxononanoate. Pimeloyl-CoA + L-Alanine <=> 8-Amino-7-oxononanoate + CoA + CO2 (R03210, EC 2.3.1.47). Catalysed by 8-amino-7-oxononanoate synthase: bioF.
Step 3: 8-Amino-7-oxononanoate => 7,8-Diaminononanoate. S-Adenosyl-L-methionine + 8-Amino-7-oxononanoate <=> S-Adenosyl-4-methylthio-2-oxobutanoate + 7,8-Diaminononanoate (R03231, EC 2.6.1.62). Catalysed by adenosylmethionine---8-amino-7-oxononanoate aminotransferase: bioA (BruAb2_0733).
Step 4: 7,8-Diaminononanoate => Dethiobiotin. ATP + 7,8-Diaminononanoate + CO2 <=> ADP + Orthophosphate + Dethiobiotin (R03182, EC 6.3.3.3). Catalysed by dethiobiotin synthetase: bioD (BruAb2_0732).
Step 5: Dethiobiotin => Biotin. Dethiobiotin + Sulfur donor + 2 S-Adenosyl-L-methionine + 2 e- + 2 H+ <=> Biotin + 2 L-Methionine + 2 5'-Deoxyadenosine (R01078, EC 2.8.1.6). Catalysed by biotin synthase: bioB (BruAb2_0730).

Pimeloyl-ACP biosynthesis, BioC-BioH pathway, malonyl-ACP => pimeloyl-ACP (module M00572, partly present)
Step 1: Malonyl-[acyl-carrier protein] => Malonyl-[acp] methyl ester. Reaction R09543. No gene is listed for this step.
Step 2: Malonyl-[acp] methyl ester => 3-Ketoglutaryl-[acp] methyl ester. Malonyl-[acp] methyl ester + Malonyl-[acyl-carrier protein] <=> 3-Ketoglutaryl-[acp] methyl ester + CO2 + Acyl-carrier protein (R10115, EC 2.3.1.179, 2.3.1.41). Catalysed by 3-oxoacyl-[acyl-carrier-protein] synthase I: fabB (BruAb1_2145); 3-oxoacyl-[acyl-carrier-protein] synthase II: fabF (BruAb1_0483), BruAb1_0865, BruAb1_0866.
Step 3: 3-Ketoglutaryl-[acp] methyl ester => 3-Hydroxyglutaryl-[acp] methyl ester. 3-Ketoglutaryl-[acp] methyl ester + NADPH + H+ <=> 3-Hydroxyglutaryl-[acp] methyl ester + NADP+ (R10116, EC 1.1.1.100). Catalysed by 3-oxoacyl-[acyl-carrier protein] reductase: fabG (BruAb1_0480), BruAb2_0030, BruAb2_0455, BruAb2_0805, BruAb2_0953.
Step 4: 3-Hydroxyglutaryl-[acp] methyl ester => Enoylglutaryl-[acp] methyl ester. 3-Hydroxyglutaryl-[acp] methyl ester <=> Enoylglutaryl-[acp] methyl ester + H2O (R10117, EC 4.2.1.59). Catalysed by 3-hydroxyacyl-[acyl-carrier-protein] dehydratase: fabZ (BruAb1_1158).
Step 5: Enoylglutaryl-[acp] methyl ester => Glutaryl-[acp] methyl ester. Enoylglutaryl-[acp] methyl ester + NADPH + H+ <=> Glutaryl-[acp] methyl ester + NADP+ (R10118, EC 1.3.1.10). Catalysed by enoyl-[acyl-carrier protein] reductase I: fabI-1 (BruAb1_0443), fabI-2 (BruAb1_2144).
Step 6: Glutaryl-[acp] methyl ester => 3-Ketopimeloyl-[acp] methyl ester. Glutaryl-[acp] methyl ester + Malonyl-[acyl-carrier protein] <=> 3-Ketopimeloyl-[acp] methyl ester + CO2 + Acyl-carrier protein (R10119, EC 2.3.1.179, 2.3.1.41). Catalysed by 3-oxoacyl-[acyl-carrier-protein] synthase I: fabB; 3-oxoacyl-[acyl-carrier-protein] synthase II: fabF, BruAb1_0865, BruAb1_0866.
Step 7: 3-Ketopimeloyl-[acp] methyl ester => 3-Hydroxypimeloyl-[acp] methyl ester. 3-Ketopimeloyl-[acp] methyl ester + NADPH + H+ <=> 3-Hydroxypimeloyl-[acp] methyl ester + NADP+ (R10120, EC 1.1.1.100). Catalysed by 3-oxoacyl-[acyl-carrier protein] reductase: fabG, BruAb2_0030, BruAb2_0455, BruAb2_0805, BruAb2_0953.
Step 8: 3-Hydroxypimeloyl-[acp] methyl ester => Enoylpimeloyl-[acp] methyl ester. 3-Hydroxypimeloyl-[acp] methyl ester <=> Enoylpimeloyl-[acp] methyl ester + H2O (R10121, EC 4.2.1.59). Catalysed by 3-hydroxyacyl-[acyl-carrier-protein] dehydratase: fabZ.
Step 9: Enoylpimeloyl-[acp] methyl ester => Pimeloyl-[acyl-carrier protein] methyl ester. Enoylpimeloyl-[acp] methyl ester + NADPH + H+ <=> Pimeloyl-[acyl-carrier protein] methyl ester + NADP+ (R10122, EC 1.3.1.10). Catalysed by enoyl-[acyl-carrier protein] reductase I: fabI-1, fabI-2.
Step 10: Pimeloyl-[acyl-carrier protein] methyl ester => Pimeloyl-[acyl-carrier protein]. Reaction R09725. No gene is listed for this step.

Further reactions
8-Amino-7-(carboxyamino)nonanoate => Dethiobiotin. 8-Amino-7-(carboxyamino)nonanoate + ATP <=> Dethiobiotin + ADP + Orthophosphate (R12934, EC 6.3.3.3). Catalysed by dethiobiotin synthetase: bioD.
Biotin => Biotinyl-5'-AMP. ATP + Biotin <=> Diphosphate + Biotinyl-5'-AMP (R01074, EC 6.3.4.15). Catalysed by BirA family transcriptional regulator, biotin operon repressor / biotin---[acetyl-CoA-carboxylase] ligase: BruAb1_0830.
Biotinyl-5'-AMP => Holo-[carboxylase]. Biotinyl-5'-AMP + Apo-[carboxylase] <=> AMP + Holo-[carboxylase] (R05145, EC 6.3.4.15). Catalysed by BirA family transcriptional regulator, biotin operon repressor / biotin---[acetyl-CoA-carboxylase] ligase: BruAb1_0830.

Modules complete in this genome
Biotin biosynthesis, pimeloyl-ACP/CoA => biotin (M00123)
